Pathway: beta-Lactam resistance - Leclercia sp. LSNIH3
KEGG pathway leh01501
Organism: Leclercia sp. LSNIH3 (Prokaryotes > Bacteria > Enterobacteria > Leclercia)
The steps and any description are KEGG's general ones. This genome's genes are matched to them by orthology.
Class: Human Diseases > Drug resistance: antimicrobial

[Interactions and regulation (reference wiring, genes placed by orthology)]
C3F35_03820 [ompF]/C3F35_20150 [ompF] activates beta-Lactam antibiotics.
beta-Lactam antibiotics inhibits C3F35_13590 [mrcA], C3F35_05425 [mrdA], C3F35_08060 [ftsI]/C3F35_20995 [ftsI] and the complex of C3F35_06045 [acrB]/C3F35_06405 [acrB]/C3F35_03270 [adeB] + C3F35_06050 [acrA]/C3F35_06400 [acrA]/C3F35_03265 [adeA] + C3F35_15335 [tolC]/C3F35_19470 [oprM]/C3F35_22445 [oprM].
beta-Lactam antibiotics indirectly activates C3F35_06590 [ampG] and oppD group (oppD, C3F35_03635 [oppA], C3F35_21645 [oppA], C3F35_22035 [oppA], C3F35_21650 [oppB], C3F35_21655 [oppC], C3F35_21665 [oppF]).
oppD group indirectly activates C3F35_02670 [nagZ].
C3F35_06590 [ampG] indirectly activates C3F35_02670 [nagZ].
C3F35_19160 [ompC] activates beta-Lactam antibiotics.
C3F35_26215 [blaSHV]/C3F35_23375 [blaKPC] inhibits beta-Lactam antibiotics.

[Genes]
C3F35_03820: hypothetical protein [K09476]
C3F35_20150: porin [K09476]
C3F35_19160: porin OmpC [K09475]
C3F35_06590: muropeptide transporter AmpG [K08218]
C3F35_02670: beta-N-acetylhexosaminidase [K01207; EC 3.2.1.52]
C3F35_03635: oligopeptide ABC transporter substrate-binding protein OppA [K15580]
C3F35_21645: oligopeptide ABC transporter substrate-binding protein OppA [K15580]
C3F35_22035: oligopeptide ABC transporter substrate-binding protein OppA [K15580]
C3F35_21650: oligopeptide ABC transporter permease OppB [K15581]
C3F35_21655: oligopeptide ABC transporter permease OppC [K15582]
oppD (C3F35_21660): oligopeptide ABC transporter ATP-binding protein OppD [K15583]
C3F35_21665: oligopeptide ABC transporter ATP-binding protein OppF [K10823]
C3F35_06050: efflux RND transporter periplasmic adaptor subunit [K03585]
C3F35_06400: MexE family multidrug efflux RND transporter periplasmic adaptor subunit [K03585]
C3F35_06045: hydrophobe/amphiphile efflux-1 family RND transporter [K18138]
C3F35_06405: hydrophobe/amphiphile efflux-1 family RND transporter [K18138]
C3F35_19470: multidrug transporter permease [K18139]
C3F35_22445: transporter [K18139]
C3F35_03265: efflux RND transporter periplasmic adaptor subunit [K18145]
C3F35_03270: multidrug efflux RND transporter permease subunit [K18146]
C3F35_15335: outer membrane channel protein TolC [K12340]
C3F35_13590: carboxypeptidase/penicillin-binding protein 1A [K05366; EC 2.4.99.28, 3.4.16.4]
C3F35_05425: penicillin-binding protein 2 [K05515; EC 3.4.16.4]
C3F35_08060: peptidoglycan glycosyltransferase FtsI [K03587; EC 3.4.16.4]
C3F35_20995: peptidoglycan glycosyltransferase FtsI [K03587; EC 3.4.16.4]
C3F35_26215: class A extended-spectrum beta-lactamase SHV-5 [K18699; EC 3.5.2.6]
C3F35_23375: carbapenem-hydrolyzing class A beta-lactamase KPC-2 [K18768; EC 3.5.2.6]

[Modules complete in this genome]
Carbapenem resistance (M00851)
